One subsystem of iEco1345_Sakai (brunopalau/BIO334), a genome-scale metabolic model of an organism or community that the file does not name: 12 reactions and 25 genes.

1. alanyl aminopeptidase (cys-gly), EC 3.4.11.2
   H2O + Cys-Gly -> L-Cysteine + Glycine  (cytosol)
   Genes: ECs0264 or ECs5237 or ECs3389 or ECs1015

2. Cysteine Desulfhydrase, EC 4.1.99.1
   H2O + L-Cysteine -> Hydrogen sulfide + Ammonium + Pyruvate  (cytosol)
   Genes: ECs4645 or ECs3892

3. cysteine synthase
   Hydrogen sulfide + O-Acetyl-L-serine -> Acetate + L-Cysteine + H+  (cytosol)
   Genes: ECs3292 or ECs3286

4. L-cysteine sulfinic acid desulfurase, EC 4.1.1.12
   2 H+ + 3-Sulfino-L-alanine -> L-Alanine + sulfur dioxide  (cytosol)
   Genes: ECs3670

5. 3-mercaptopyruvate sulfurtransferase, EC 2.8.1.2
   Mercaptopyruvate + Hydrogen cyanide -> Thiocyanate + H+ + Pyruvate  (cytosol)
   Genes: ECs3387 or ECs2463

6. Sulfate adenyltransferase
   H2O + Sulfate + GTP + ATP -> Phosphate + Diphosphate + Adenosine 5'-phosphosulfate + GDP  (cytosol)
   Genes: ECs3605 and ECs3606

7. adenylyl-sulfate kinase, EC 2.7.1.25
   ATP + Adenosine 5'-phosphosulfate -> H+ + ADP + 3'-Phosphoadenylyl sulfate  (cytosol)
   Genes: ECs3604

8. phosphoadenylyl-sulfate reductase (thioredoxin), EC 1.8.4.8
   Reduced thioredoxin + 3'-Phosphoadenylyl sulfate -> 2 H+ + Adenosine 3',5'-bisphosphate + Sulfite + Oxidized thioredoxin  (cytosol)
   Genes: (ECs3448 and ECs3617) or (ECs3617 and ECs4714)

9. 3',5'-bisphosphate nucleotidase, EC 3.1.3.7
   H2O + Adenosine 3',5'-bisphosphate -> Phosphate + AMP  (cytosol)
   Genes: NONE

10. sulfite reductase (NADPH2), EC 1.8.2.2
   3 Nicotinamide adenine dinucleotide phosphate - reduced + 5 H+ + Sulfite -> 3 H2O + 3 Nicotinamide adenine dinucleotide phosphate + Hydrogen sulfide  (cytosol)
   Genes: ECs3618 and ECs3619

11. phosphoadenylyl-sulfate reductase (glutaredoxin), EC 1.8.4.8
   glutaredoxin (reduced) + 3'-Phosphoadenylyl sulfate -> 2 H+ + Adenosine 3',5'-bisphosphate + glutaredoxin (oxidized) + Sulfite  (cytosol)
   Genes: (ECs0929 and ECs3617) or (ECs1442 and ECs3617) or (ECs2363 and ECs3617) or (ECs3617 and ECs4488)

12. serine O-acetyltransferase, EC 2.3.1.30
   L-Serine + Acetyl-CoA <-> O-Acetyl-L-serine + Coenzyme A  (cytosol)
   Genes: ECs4485

Subsystem: Cysteine Metabolism